One subsystem of rm_E_siliculosus (natJimenez/eukaryo_methods), a genome-scale metabolic model of an organism or community that the file does not name: 4 reactions and 4 genes.
The model file names no subsystems; reactions are grouped by the subsystem or pathway that their identifiers have in BiGG, VMH, KEGG or MetaCyc, so a group may be only a fragment of its pathway.

1. tryptophan dioxygenase;L-tryptophan 2,3-dioxygenase, EC 1.13.11.11, 1.13.11.52
   oxygen + L-tryptophan → N-Formyl-L-kynurenine  (system)
   Genes: CBN76840.1
   Rhea 24536; KEGG R00678

2. kynurenine oxoglutarate aminotransferase;kynurenine-oxoglutarate transaminase;kynurenine--oxoglutarate transaminase;kynurenine-alpha aminoadipate aminotransferase;kynurenine aminotransferase, EC 2.6.1.7
   2-oxoglutarate + L-kynurenine ⇌ 4-(2-aminophenyl)-2,4-dioxobutanoate + L-glutamate  (system)
   Genes: CBJ48382.1 or CBN74154.1
   Rhea 20964; KEGG R01956

3. kynurenine--oxoglutarate transaminase;kynurenine aminotransferase, EC 2.6.1.7
   2-oxoglutarate + 3-hydroxy-L-kynurenine ⇌ 4-(2-amino-3-hydroxyphenyl)-2,4-dioxobutanoate + L-glutamate  (system)
   Genes: CBJ48382.1 or CBN74154.1
   KEGG R04171

4. kynurenine 3-monooxygenase, EC 1.14.13.9
   L-kynurenine + NADPH + oxygen + H+ → 3-hydroxy-L-kynurenine + NADP+ + H2O  (system)
   Genes: CBJ30696.1
   Rhea 20546; KEGG R01960

Genes: CBN76840.1, CBJ48382.1, CBN74154.1, CBJ30696.1

Subsystem: Tryptophan metabolism